Rectum.out.p_ctg.gfa.seq.fa.len.circular.fa.192 (ParkinsonLab/ChickenGIT_modeling): putrescine degradation I
Organism: an organism or community that the file does not name
3 reactions and 2 genes.

1. 3-aminopropanal:NAD+ oxidoreductase, EC 1.2.1.3, 1.1.1.70
   2 H+ + NADH + beta-Alanine <=> H2O + NAD + 3-Aminopropanal  (cytosol)
   Genes: Rectum_out_p_ctg_gfa_seq_fa_len_circular_154168_155586
   KEGG R00904; MetaNetX MNXR95748

2. 4-aminobutanal:NAD+ 1-oxidoreductase, EC 1.2.1.3, 1.1.1.70
   H2O + NAD + 4-Aminobutanal => 2 H+ + NADH + GABA  (cytosol)
   Genes: Rectum_out_p_ctg_gfa_seq_fa_len_circular_154168_155586
   KEGG R02549; MetaNetX MNXR95191

3. 1-pyrroline dehydrogenase, EC 1.2.1.19, 1.5.1.35
   2 H2O + NAD + 1-Pyrroline => 2 H+ + NADH + GABA  (cytosol)
   Genes: Rectum_out_p_ctg_gfa_seq_fa_len_circular_154177_155604
   MetaNetX MNXR114986